Cardiolipin Biosynthesis CL(a-13:0/a-17:0/i-17:0/i-20:0)[rac] (SMP0594715)

Organism: Rattus norvegicus
Category: Metabolite Pathway / Metabolic
Propagated by homology from SMP0366419

Description:
Cardiolipin (CL) is an important component of the inner mitochondrial membrane where it constitutes about 20% of the total lipid composition. It is essential for the optimal function of numerous enzymes that are involved in mitochondrial energy metabolism (Wikipedia). Cardiolipin biosynthesis occurs mainly in the mitochondria, but there also exists an alternative synthesis route for CDP-diacylglycerol that takes place in the endoplasmic reticulum. This second route may supplement this pathway. All membrane-localized enzymes are coloured dark green in the image. First, dihydroxyacetone phosphate (or glycerone phosphate) from glycolysis is used by the cytosolic enzyme glycerol-3-phosphate dehydrogenase [NAD(+)] to synthesize sn-glycerol 3-phosphate. Second, the mitochondrial outer membrane enzyme glycerol-3-phosphate acyltransferase esterifies an acyl-group to the sn-1 position of sn-glycerol 3-phosphate to form 1-acyl-sn-glycerol 3-phosphate (lysophosphatidic acid or LPA). Third, the enzyme 1-acyl-sn-glycerol-3-phosphate acyltransferase converts LPA into phosphatidic acid (PA or 1,2-diacyl-sn-glycerol 3-phosphate) by esterifying an acyl-group to the sn-2 position of the glycerol backbone. PA is then transferred to the inner mitochondrial membrane to continue cardiolipin synthesis. Fourth, magnesium-dependent phosphatidate cytidylyltransferase catalyzes the conversion of PA into CDP-diacylglycerol. Fifth, CDP-diacylglycerol--glycerol-3-phosphate 3-phosphatidyltransferase synthesizes phosphatidylglycerophosphate (PGP). Sixth, phosphatidylglycerophosphatase and protein-tyrosine phosphatase dephosphorylates PGP to form phosphatidylglycerol (PG). Last, cardiolipin synthase catalyzes the synthesis of cardiolipin by transferring a phosphatidyl group from a second CDP-diacylglycerol to PG. It requires a divalent metal cation cofactor.

References:
PMID 15057822, PMID 22673903, PMID 15489334, PMID 15632090